AGORA2 Campylobacter jejuni subsp jejuni LMG 23211: Reactions with no subsystem
Organism: Campylobacter jejuni subsp jejuni LMG 23211
25 reactions and 11 genes.

1. ATP synthase (four protons for one ATP), periplasmatic
   ADP [cytosol] + 4 H+ [periplasm] + phosphate [cytosol] → ATP [cytosol] + H2O [cytosol] + 3 H+ [cytosol]

2. cytochrome oxidase bd (ubiquinol-8: 2 protons), periplasmatic
   2 H+ [cytosol] + 0.5 O2 [cytosol] + Ubiquinol-8 [cytosol] → H2O [cytosol] + 2 H+ [periplasm] + Ubiquinone-8 [cytosol]

3. flavin reductase (NAD), EC 1.5.1.36, 1.5.1.41
   H+ + NADH + Riboflavin → NAD+ + Reduced riboflavin  (cytosol)
   Genes: CJE96_RS03950

4. hydrogenase (ubiquinone-8: 2 protons), periplasmatic
   Hydrogen [cytosol] + 2 H+ [cytosol] + Ubiquinone-8 [cytosol] → 2 H+ [periplasm] + Ubiquinol-8 [cytosol]

5. NADH dehydrogenase (ubiquinone-8 & 3.5 protons), periplasmatic
   4.5 H+ [cytosol] + NADH [cytosol] + Ubiquinone-8 [cytosol] → 3.5 H+ [periplasm] + NAD+ [cytosol] + Ubiquinol-8 [cytosol]

6. Respiratory nitrate reductase, periplasmic (Ubiquinol), periplasmatic
   Nitrate [periplasm] + Ubiquinol-8 [cytosol] → H2O [periplasm] + Nitrite [periplasm] + Ubiquinone-8 [cytosol]

7. Ammonia-forming cytochrome c nitrite reductase, periplasmic (Menaquinol), periplasmatic
   2 H+ [periplasm] + 3 Menaquinol 8 [cytosol] + Nitrite [periplasm] → 2 H2O [periplasm] + 3 Menaquinone 8 [cytosol] + Ammonium [periplasm]

8. Hydrogenase (menaquinone8: 2 protons), periplasmatic
   Hydrogen [cytosol] + 2 H+ [cytosol] + Menaquinone 8 [cytosol] → 2 H+ [periplasm] + Menaquinol 8 [cytosol]

9. Cytochrome oxidase, proton pump (Menaquinol), periplasmatic
   4 H+ [cytosol] + Menaquinol 8 [cytosol] + 0.5 O2 [cytosol] → H2O [cytosol] + 4 H+ [periplasm] + Menaquinone 8 [cytosol]

10. bio1
   0.0030965 10-Formyltetrahydrofolate + 0.0030965 2-Demethylmenaquinone 8 + 0.0030965 5-Methyltetrahydrofolate + 0.0030965 acyl carrier protein + 0.025011 Peptidoglycan polymer (n subunits) + 0.0030965 Adenosylcobalamin + 0.42793 L-alanine + 0.0030965 S-Adenosyl-L-methionine + 0.2467 L-arginine + 0.20083 L-asparagine + 0.20083 L-aspartate + 40.1102 ATP + 0.0030965 calcium(2+) + 0.0030965 Chloride + 0.010648 cardiolipin (tetraoctadecanoyl, n-C18:0) + 0.010648 cardiolipin (14-methyl-hexadecanoyl, anteiso-C17) + 0.010648 cardiolipin (15-methyl-hexadecanoyl, iso-C17) + 0.0030965 CoA + 0.0030965 Co2+ + 0.025011 core oligosaccharide lipid A + 0.084104 CTP + 0.0030965 Cu2+ + 0.076147 L-cysteine + 0.022305 dATP + 0.0097425 dCTP + 0.0097425 dGTP + DNA replication + 0.02504 dTDP-L-rhamnose + 0.022305 dTTP + 0.0030965 FAD + 0.0030965 Fe2+ + 0.0030965 Fe3+ + 0.21909 L-glutamine + 0.21909 L-glutamate + 0.50987 Glycine + 0.0030965 Reduced glutathione + 0.13541 GTP + 35.5403 H2O + 0.079264 L-histidine + 0.2418 L-isoleucine + 0.0030965 potassium + 0.02504 KDO(2)-lipid IV(A) with laurate + 0.37539 L-leucine + 0.28544 L-lysine + 0.1278 L-methionine + 0.0030965 magnesium + 0.0030965 Mn2+ + 0.0030965 Menaquinone 8 + 0.0030965 NAD+ + 0.0030965 NADP+ + 0.010648 phosphatidylethanolamine (dioctadecanoyl, n-C18:0) + 0.010648 Phosphatidylethanolamine (14-methyl-hexadecanoyl, anteiso-C17) + 0.010648 Phosphatidylethanolamine (15-methyl-hexadecanoyl, iso-C17) + 0.010648 Phosphatidylglycerol (dioctadecanoyl, n-C18:0) + 0.010648 Phosphatidylglycerol (14-methyl-hexadecanoyl, anteiso-C17) + 0.010648 Phosphatidylglycerol (15-methyl-hexadecanoyl, iso-C17) + 0.15452 L-phenylalanine + 0.0030965 Protoheme + 0.18435 L-proline + Protein biosynthesis + 0.0030965 Putrescine + 0.0030965 Pyridoxal 5-phosphate + 0.0030965 Ubiquinone-8 + 0.0030965 Riboflavin + RNA transcription + 0.17946 L-serine + 0.0030965 Siroheme + 0.0030965 sulfate + 0.0030965 Spermidine + 0.0030965 5,6,7,8-Tetrahydrofolate + 0.0030965 Thiamine diphosphate + 0.21107 L-threonine + 0.047202 L-tryptophan + 0.12068 L-tyrosine + 0.025011 Undecaprenyl diphosphate + 0.090832 UTP + 0.35223 L-valine + 0.0030965 Zinc → 0.025011 Peptidoglycan polymer (n-1 subunits) + 40 ADP + 0.0030965 apoprotein + Produced biomass + 0.0030965 Cobinamide + 0.0030965 5,6-Dimethylbenzimidazole + 40 H+ + 39.9969 phosphate + 0.48461 Diphosphate  (cytosol)

11. cytochrome oxidase bd (menaquinol-8: 2 protons), periplasmatic
   2 H+ [cytosol] + Menaquinol 8 [cytosol] + 0.5 O2 [cytosol] → H2O [cytosol] + 2 H+ [periplasm] + Menaquinone 8 [cytosol]

12. Dimethyl sulfoxide reductase (Menaquinol 8), EC 1.8.5.3
   Dimethyl sulfoxide + Menaquinol 8 → Dimethyl sulfide + H2O + Menaquinone 8  (cytosol)
   Genes: CJE96_RS01425 and CJE96_RS01420 and CJE96_RS01415

13. Dimethyl sulfoxide reductase (Menaquinol), periplasmatic
   Dimethyl sulfoxide [periplasm] + Menaquinol 8 [cytosol] → Dimethyl sulfide [periplasm] + H2O [periplasm] + Menaquinone 8 [cytosol]

14. Respiratory nitrate reductase, periplasmic (Menaquinol), periplasmatic
   Menaquinol 8 [cytosol] + Nitrate [periplasm] → H2O [periplasm] + Menaquinone 8 [cytosol] + Nitrite [periplasm]

15. Ammonia-forming cytochrome c nitrite reductase, periplasmic (Ubiquinol), periplasmatic
   2 H+ [periplasm] + Nitrite [periplasm] + 3 Ubiquinol-8 [cytosol] → 2 H2O [periplasm] + Ammonium [periplasm] + 3 Ubiquinone-8 [cytosol]

16. Trimethylamine N-oxide reductase (menaquinol 8), EC 1.6.6.9
   H+ + Menaquinol 8 + Trimethylamine N-oxide → H2O + Menaquinone 8 + trimethylamine  (cytosol)
   Genes: CJE96_RS01415 and CJE96_RS01420 and CJE96_RS01425

17. Trimethylamine N-oxide reductase menaquinol 8 (extracellular) irreversible, periplasmatic
   H+ [periplasm] + Menaquinol 8 [cytosol] + Trimethylamine N-oxide [periplasm] → H2O [periplasm] + Menaquinone 8 [cytosol] + trimethylamine [periplasm]

18. Trimethylamine N-oxide reductase demethylmenaquinol 8 (extracellular), periplasmatic
   2-Demethylmenaquinol 8 [cytosol] + H+ [periplasm] + Trimethylamine N-oxide [periplasm] ⇌ 2-Demethylmenaquinone 8 [cytosol] + H2O [periplasm] + trimethylamine [periplasm]

19. Hydrogenase (Demethylmenaquinone-8: 2 protons), EC 1.12.99.6
   2-Demethylmenaquinone 8 + Hydrogen → 2-Demethylmenaquinol 8  (cytosol)
   Genes: CJE96_RS08410 and unknown gene

20. Dimethyl sulfoxide reductase (Demethylmenaquinol 8), EC 1.8.5.3
   2-Demethylmenaquinol 8 + Dimethyl sulfoxide → 2-Demethylmenaquinone 8 + Dimethyl sulfide + H2O  (cytosol)
   Genes: CJE96_RS01425 and CJE96_RS01420 and CJE96_RS01415

21. Dimethyl sulfoxide reductase (2-demethylmenaquinone), periplasmatic
   2-Demethylmenaquinol 8 [cytosol] + Dimethyl sulfoxide [periplasm] → 2-Demethylmenaquinone 8 [cytosol] + Dimethyl sulfide [periplasm] + H2O [periplasm]

22. Trimethylamine N-oxide reductase (demethylmenaquinol 8), EC 1.6.6.9
   2-Demethylmenaquinol 8 + H+ + Trimethylamine N-oxide → 2-Demethylmenaquinone 8 + H2O + trimethylamine  (cytosol)
   Genes: CJE96_RS01415 and CJE96_RS01425 and CJE96_RS01420

23. sn-glycerol 3-phosphate:quinone oxidoreductase
   Glycerol 3-phosphate + Chinone ⇌ Dihydroxyacetone phosphate + Hydroquinone  (cytosol)
   Genes: WP_002937857.1

24. cytochrome-c oxidase (2 protons), EC 1.9.3.1
   2 Ferrocytochrome C + 2 H+ + 0.5 O2 → 2 Ferricytochrome c + H2O  (cytosol)
   Genes: CJE96_RS07990 or CJE96_RS07985 or CJE96_RS07980 or CJE96_RS07975

25. Cytochrome c nitrite reductase, EC 1.7.2.2
   6 Ferricytochrome c + 2 H2O + Ammonium ⇌ 6 Ferrocytochrome C + 8 H+ + Nitrite  (cytosol)
   Genes: CJE96_RS08585